Ubiquinone and other terpenoid-quinone biosynthesis in Mycoplasma ovis str. Michigan
Subsystem of KBase model GCF_000508245.1, a genome-scale metabolic model of Mycoplasma ovis str. Michigan. It holds 12 reactions.
The model file names no subsystems; reactions are grouped by the subsystem or pathway that their identifiers have in BiGG, VMH, KEGG or MetaCyc, so a group may be only a fragment of its pathway.

reaction | equation | compartment | EC | gene rule | PMID
rxn03397_c0 | S-Adenosyl-L-methionine + 2-Octaprenyl-6-methoxy-1,4-benzoquinone => S-Adenosyl-homocysteine + H+ + 2-Octaprenyl-3-methyl-6-methoxy-1,4-benzoquinone | cytosol | 2.1.1.201 | - | -
rxn04139_c0: 2-Octaprenyl-3-methyl-6-methoxy-1,4-benzoquinone ,NADPH2:oxygen oxidoreductase | NADPH + O2 + H+ + 2-Octaprenyl-3-methyl-6-methoxy-1,4-benzoquinone => H2O + NADP + 2-Octaprenyl-3-methyl-5-hydroxy-6-methoxy-1,4-benzoquinone | cytosol | 1.14.13.- | - | -
rxn11946_c0: 3-demethylubiquinone-9 3-o-methyltransferase | S-Adenosyl-L-methionine + 2-Octaprenyl-3-methyl-5-hydroxy-6-methoxy-1,4-benzoquinone => S-Adenosyl-homocysteine + H+ + Ubiquinone-8 | cytosol | 2.1.1.64 | - | -
rxn03893_c0: all-trans-octaprenyl-diphosphate:4-hydroxybenzoate 3-octaprenyltransferase | 4-Hydroxybenzoate + Farnesylfarnesylgeraniol => PPi + H+ + 3-Octaprenyl-4-hydroxybenzoate | cytosol | 2.5.1.-, 2.5.1.39 | - | -
rxn03393_c0: 3-octaprenyl-4-hydroxybenzoate carboxy-lyase | H+ + 3-Octaprenyl-4-hydroxybenzoate => CO2 + 2-Octaprenylphenol | cytosol | 4.1.1.- | - | -
rxn02832_c0: (1R,6R)-6-hydroxy-2-succinylcyclohexa-2,4-diene-1-carboxylate hydrolyase (2-succinylbenzoate-forming) | SHCHC => H2O + Succinylbenzoate | cytosol | 4.2.1.113 | - | -
rxn02831_c0: O-Succinylbenzoate:CoA ligase (AMP-forming) | ATP + CoA + Succinylbenzoate => PPi + AMP + H+ + Succinylbenzoyl-CoA | cytosol | 6.2.1.26 | - | -
rxn02898_c0: O-Succinylbenzoyl-CoA 1,4-dihydroxy-2-naphthoate-lyase | Succinylbenzoyl-CoA => CoA + 1-4-Dihydroxy-2-naphthoate | cytosol | 4.1.3.36 | - | -
rxn01182_c0: 4-Coumarate:CoA ligase (AMP-forming) | PPi + AMP + H+ + 4-Coumaroyl-CoA => ATP + CoA + 4-Coumarate | cytosol | 6.2.1.12 | - | -
rxn01611_c0: trans-cinnamate,NADPH:oxygen oxidoreductase (4-hydroxylating) | H2O + NADP + 4-Coumarate => NADPH + O2 + H+ + (E)-Cinnamate | cytosol | 1.14.13.11 | - | -
rxn00966_c0: chorismate pyruvate-lyase (4-hydroxybenzoate-forming) | Pyruvate + 4-Hydroxybenzoate => Chorismate | cytosol | 4.1.3.40 | - | -
rxn03395_c0: S-adenosyl-L-methionine:3-(all-trans-octaprenyl)benzene-1,2-diol 2-O-methyltransferase | S-Adenosyl-L-methionine + 2-Octaprenyl-6-hydroxyphenol => S-Adenosyl-homocysteine + H+ + 2-Octaprenyl-6-methoxyphenol | cytosol | 2.1.1.222 | - | -